One subsystem of Model Exported from COBRA Toolbox (emilpaulitz/PCM), a genome-scale metabolic model of an organism or community that the file does not name: 7 reactions and 4 genes.

- Nicotinamide adenine dinucleotide phosphate + Arogenate + 0.111778 prot_G00247 → Nicotinamide adenine dinucleotide phosphate - reduced + L-Tyrosine + CO2, carbon dioxide in the chloroplast. L-arogenate:NADP+ oxidoreductase (EC 1.3.1.78), encoded by ATTaz_0_1G24240.
- Chorismate + 2.43541e-05 prot_G00840 → Prephenate in the chloroplast. Chorismate pyruvatemutase (EC 5.4.99.5), encoded by ATTaz_0_3G38100.
- Prephenate + 9.46846e-05 prot_G00840 → Chorismate in the chloroplast. Chorismate pyruvatemutase (reversible) (EC 5.4.99.5), encoded by ATTaz_0_3G38100.
- Aspartate + Prephenate + 0.217949 prot_Q9SIE1 → Oxaloacetate + Arogenate in the chloroplast. L-arogenate:2-oxoglutarate aminotransferase (reversible) (EC 2.6.1.57, 2.6.1.78), encoded by At2g22250. Imported from aragem model, gpr from Uniprot
- Oxaloacetate + Arogenate + 0.0283333 prot_Q9SIE1 → Aspartate + Prephenate in the chloroplast. L-arogenate:2-oxoglutarate aminotransferase (EC 2.6.1.57, 2.6.1.78), encoded by At2g22250. Imported from aragem model, gpr from Uniprot
- Glutamate + Prephenate + 0.196481 prot_G00450 → alpha-Ketoglutarate, 2-Oxoglutarate + Arogenate in the chloroplast. L-arogenate:2-oxoglutarate aminotransferase (reversible) (EC 2.6.1.79), encoded by ATTaz_0_2G22020.
- alpha-Ketoglutarate, 2-Oxoglutarate + Arogenate + 0.0589444 prot_G00450 → Glutamate + Prephenate in the chloroplast. L-arogenate:2-oxoglutarate aminotransferase (EC 2.6.1.79), encoded by ATTaz_0_2G22020.

Genes: ATTaz_0_1G24240, ATTaz_0_3G38100, At2g22250, ATTaz_0_2G22020

Subsystem: MetaCyc:L-tyrosine biosynthesis II